Pyruvate metabolism in Capsella rubella
Subsystem of Capsella_rubella_SEED_model (dengxiao01/model_contorl), a genome-scale metabolic model of Capsella rubella. It holds 6 reactions and 8 genes.
The model file names no subsystems; reactions are grouped by the subsystem or pathway that their identifiers have in BiGG, VMH, KEGG or MetaCyc, so a group may be only a fragment of its pathway.

- NAD + L-Malate → NADH + CO2 + Pyruvate in the mitochondria_0. S malate NAD plus oxidoreductase decarboxylating m0 (EC 1.1.1.38, 1.1.1.39), encoded by Carubv10000506m or Carubv10013314m.
- NADP + L-Malate → NADPH + CO2 + Pyruvate in the stroma_0. (S)-Malate:NADP+ oxidoreductase(oxaloacetate-decarboxylating) (EC 1.1.1.40), encoded by Carubv10015889m or Carubv10022207m or Carubv10000542m or Carubv10003832m.
- ATP + Phosphate + Pyruvate → PPi + AMP + Phosphoenolpyruvate + 2 H+ in the stroma_0. ATP pyruvate phosphate phosphotransferase d0 (EC 2.7.9.1), encoded by Carubv10004079m.
- H2O + Acetyl-CoA + Glyoxalate → CoA + H+ + L-Malate in the cytosol_0. acetyl CoA glyoxylate C acetyltransferase thioester hydrolysing carboxymethyl forming (EC 2.3.3.9, 4.1.3.2), encoded by Carubv10002436m.
- NADP + L-Malate → NADPH + CO2 + Pyruvate in the cytosol_0. (S)-Malate:NADP+ oxidoreductase(oxaloacetate-decarboxylating) (EC 1.1.1.40), encoded by Carubv10015889m or Carubv10022207m or Carubv10000542m or Carubv10003832m.
- H2O + ATP + Pyruvate → Phosphate + AMP + Phosphoenolpyruvate + 3 H+ in the cytosol_0. ATP:pyruvate,water phosphotransferase (EC 2.7.9.2), encoded by unknown gene.

Genes: Carubv10004079m, Carubv10000506m, Carubv10013314m, Carubv10015889m, Carubv10022207m, Carubv10000542m, Carubv10003832m, Carubv10002436m